C5-Branched dibasic acid metabolism in an organism or community that the file does not name
Subsystem of Model Exported from COBRA Toolbox (emilpaulitz/PCM), a genome-scale metabolic model of an organism or community that the file does not name. It holds 6 reactions and 3 genes.

reaction | equation | compartment | EC | gene rule | PMID
pyruvate:pyruvate acetaldehydetransferase (decarboxylating); | 2 Pyruvate + H+, proton => 2-Acetolactate + CO2, carbon dioxide | chloroplast | 2.2.1.6 | ATCol_0_3G42980 | -
(2R,3S)-3-methylmalate:NAD+ oxidoreductase | NADH + 2 H+, proton + 2-Oxobutanoate + CO2, carbon dioxide => D-erythro-3-Methylmalate + NAD+ | chloroplast | - | ATCol_0_1G70960 | -
(2R,3S)-3-methylmalate:NAD+ oxidoreductase (reversible) | D-erythro-3-Methylmalate + NAD+ => NADH + 2 H+, proton + 2-Oxobutanoate + CO2, carbon dioxide | chloroplast | - | ATCol_0_1G70960 | -
rxn05109 | H2O, water + Pyruvate + [FA0705] CoA 2:0 [Acetyl coenzyme A] + H+, proton => (R)-2-Methylmalate + CoA | chloroplast | - | - | -
(R)-2-methylmalate hydro-lyase (2-methylmaleate-forming) | (R)-2-Methylmalate => H2O, water + 2-Methylmaleate | chloroplast | - | ATCol_0_4G24800 | -
2-methylmaleate hydratase; | H2O, water + 2-Methylmaleate => D-erythro-3-Methylmalate | chloroplast | - | ATCol_0_4G24800 | -

Genes: ATCol_0_3G42980, ATCol_0_1G70960, ATCol_0_4G24800